Pyruvate metabolism in Pantoea sp. 3.5.1
Subsystem of Pantoea_sp_3_5_1 (RamanLab/Metabolic-Modelling-of-the-ISS-Microbiome), a genome-scale metabolic model of Pantoea sp. 3.5.1. It holds 9 reactions and 11 genes.
The model file names no subsystems; reactions are grouped by the subsystem or pathway that their identifiers have in BiGG, VMH, KEGG or MetaCyc, so a group may be only a fragment of its pathway.

1. (S)-lactaldehyde:NAD+ oxidoreductase (rxn01053_c0), EC 1.2.1.21, 1.2.1.-, 1.2.1.22
   H2O + NAD + L-Lactaldehyde <-> NADH + 2 H+ + L-Lactate  (cytosol)
   Genes: EP46_04915
   Rhea 14278, 14280; KEGG R01446; MetaNetX MNXR101018

2. (S)-Lactate:ferricytochrome-c 2-oxidoreductase (rxn00145_c0), EC 1.1.2.3
   2 Cytochrome c3+ + L-Lactate <-> Pyruvate + 2 H+ + 2 Cytochrome c2+  (cytosol)
   Genes: EP46_10255
   Rhea 19912; KEGG R00196; MetaNetX MNXR138959

3. (R)-Lactate:ferricytochrome-c 2-oxidoreductase (rxn00146_c0), EC 1.1.2.4
   2 Cytochrome c3+ + D-Lactate <-> Pyruvate + 2 H+ + 2 Cytochrome c2+  (cytosol)
   Genes: EP46_04755 and EP46_08380 and EP46_05535
   Rhea 13524; KEGG R00197; MetaNetX MNXR138960

4. ATP:pyruvate,water phosphotransferase (rxn00147_c0), EC 2.7.9.2
   H2O + ATP + Pyruvate -> Phosphate + AMP + Phosphoenolpyruvate + 3 H+  (cytosol)
   Genes: EP46_06255
   Rhea 11365, 11367; KEGG R00199; MetaNetX MNXR103140

5. (R)-Lactate:NAD+ oxidoreductase (rxn00500_c0), EC 1.1.1.28
   NAD + D-Lactate <-> NADH + Pyruvate + H+  (cytosol)
   Genes: EP46_04755 and EP46_08380 and EP46_05535
   Rhea 16371, 16372; KEGG R00704; MetaNetX MNXR101037

6. Acetyl-CoA:formate C-acetyltransferase (rxn00157_c0), EC 2.3.1.54
   Acetyl-CoA + Formate <-> CoA + Pyruvate  (cytosol)
   Genes: EP46_07865 or EP46_07870
   Rhea 11847; KEGG R00212; MetaNetX MNXR102514

7. (S)-malate:NAD+ oxidoreductase (decarboxylating) (rxn00159_c0), EC 1.1.1.38, 1.1.1.39
   NAD + L-Malate -> NADH + CO2 + Pyruvate  (cytosol)
   Genes: EP46_01995
   Rhea 12656, 12654; KEGG R00214; MetaNetX MNXR101446

8. (R)-S-Lactoylglutathione hydrolase (rxn01274_c0), EC 3.1.2.6
   H2O + (R)-S-Lactoylglutathione -> GSH + H+ + D-Lactate  (cytosol)
   Genes: EP46_10570
   Rhea 25246, 25248; KEGG R01736; MetaNetX MNXR100353

9. (R)-S-Lactoylglutathione methylglyoxal-lyase (isomerizing) (rxn01834_c0), EC 4.4.1.5
   (R)-S-Lactoylglutathione <-> GSH + 2-Oxopropanal  (cytosol)
   Genes: EP46_06130
   Rhea 19072; KEGG R02530; MetaNetX MNXR100355

Genes: EP46_04755, EP46_08380, EP46_05535, EP46_06255, EP46_10255, EP46_04915, EP46_01995, EP46_10570, EP46_07865, EP46_07870, EP46_06130